# Tryptophan metabolism - Pseudoalteromonas sp. SD03
KEGG pathway pssd00380
Organism: Pseudoalteromonas sp. SD03 (Prokaryotes > Bacteria > other Gammaproteobacteria > Pseudoalteromonas)
The steps and any description are KEGG's general ones. This genome's genes are matched to them by orthology.
Only part of this genome's gene assignments is listed here.
Class: Metabolism > Amino acid metabolism

Reactions
  2-Oxoadipate => Glutaryl-CoA. 2-Oxoadipate + CoA + NAD+ <=> Glutaryl-CoA + CO2 + NADH + H+ (R01933, EC 1.2.1.-). Catalysed by dihydrolipoyl dehydrogenase: lpdA (ABZP26_14170).
